Citrate cycle (TCA cycle) - Cobetia sp. UIB-001
KEGG pathway cobu00020
Organism: Cobetia sp. UIB-001 (Prokaryotes > Bacteria > other Gammaproteobacteria > Cobetia)
Projected from a reference pathway through KEGG orthologs, so not all of it need apply to this organism.
Only part of this genome's gene assignments is listed here.
Class: Metabolism > Carbohydrate metabolism

The citrate cycle (TCA cycle, Krebs cycle) is an important aerobic pathway for the final steps of the oxidation of carbohydrates and fatty acids. The cycle starts with acetyl-CoA, the activated form of acetate, derived from glycolysis and pyruvate oxidation for carbohydrates and from beta oxidation of fatty acids. The two-carbon acetyl group in acetyl-CoA is transferred to the four-carbon compound of oxaloacetate to form the six-carbon compound of citrate. In a series of reactions two carbons in citrate are oxidized to CO2 and the reaction pathway supplies NADH for use in the oxidative phosphorylation and other metabolic processes. The pathway also supplies important precursor metabolites including 2-oxoglutarate. At the end of the cycle the remaining four-carbon part is transformed back to oxaloacetate. According to the genome sequence data, many organisms seem to lack genes for the full cycle, but contain genes for specific segments.

## Citrate cycle, first carbon oxidation, oxaloacetate => 2-oxoglutarate (module M00010, complete in this genome)
1. Oxaloacetate + Acetyl-CoA <=> Citrate. Citrate + CoA <=> Acetyl-CoA + H2O + Oxaloacetate (R00351, EC 2.3.3.5). Catalysed by 2-methylcitrate synthase: prpC (HA399_02840).
2. Citrate <=> Isocitrate. Citrate <=> cis-Aconitate + H2O (R01325, EC 4.2.1.3). Catalysed by aconitate hydratase 2 / 2-methylisocitrate dehydratase: acnB (HA399_12320). Then: Isocitrate <=> cis-Aconitate + H2O (R01900, EC 4.2.1.3). Catalysed by aconitate hydratase 2 / 2-methylisocitrate dehydratase: acnB. Alternatively: Citrate <=> Isocitrate (R01324, EC 4.2.1.3). Catalysed by aconitate hydratase 2 / 2-methylisocitrate dehydratase: acnB.
3. Isocitrate => 2-Oxoglutarate. Isocitrate + NADP+ <=> Oxalosuccinate + NADPH + H+ (R01899, EC 1.1.1.42). Catalysed by isocitrate dehydrogenase: icd (HA399_13520). Then: Oxalosuccinate <=> 2-Oxoglutarate + CO2 (R00268, EC 1.1.1.42). Catalysed by isocitrate dehydrogenase: icd. Alternatively: Isocitrate + NADP+ <=> 2-Oxoglutarate + CO2 + NADPH + H+ (R00267, EC 1.1.1.42). Catalysed by isocitrate dehydrogenase: icd.

## Further reactions
Succinyl-CoA <=> Succinate. ATP + Succinate + CoA <=> ADP + Orthophosphate + Succinyl-CoA (R00405, EC 6.2.1.5). Catalysed by succinyl-CoA synthetase alpha subunit: sucD (HA399_02580); succinyl-CoA synthetase beta subunit: sucC (HA399_02575).
Pyruvate + Thiamin diphosphate => 2-(alpha-Hydroxyethyl)thiamine diphosphate. Pyruvate + Thiamin diphosphate <=> 2-(alpha-Hydroxyethyl)thiamine diphosphate + CO2 (R00014, EC 1.2.4.1). Catalysed by pyruvate dehydrogenase E1 component: aceE (HA399_14745).
2-(alpha-Hydroxyethyl)thiamine diphosphate + Enzyme N6-(lipoyl)lysine <=> [Dihydrolipoyllysine-residue acetyltransferase] S-acetyldihydrolipoyllysine + Thiamin diphosphate (R03270, EC 1.2.4.1). Catalysed by pyruvate dehydrogenase E1 component: aceE.

## Modules complete in this genome
Citrate cycle, first carbon oxidation, oxaloacetate => 2-oxoglutarate (M00010)
